AGORA2 Streptococcus pneumoniae GA44511, a genome-scale metabolic model of Streptococcus pneumoniae GA44511: subsystems with one or two reactions

Benzoate degradation
1. 4-oxalocrotonate tautomerase, EC 5.3.2.6
   2-Hydroxymuconate <-> 4-Oxalocrotonate  (cytosol)
   Genes: SPAR86_RS08255

Butanoate metabolism
1. acetolactate decarboxylase, EC 4.1.1.5
   (S)-2-Acetolactate + H+ -> (R)-Acetoin + CO2  (cytosol)
   Genes: SPAR86_RS09865
2. acetoin dehydrogenase complex, EC 2.3.1.190
   (R)-Acetoin + CoA + NAD+ <-> Acetaldehyde + Acetyl-CoA + H+ + NADH  (cytosol)
   Genes: SPAR86_RS08955 and SPAR86_RS08945 and SPAR86_RS08960 and SPAR86_RS08950

Fatty acid oxidation
1. Acetyl Coenzyme A Acp Transacylase, EC 2.3.1.38
   acyl carrier protein + Acetyl-CoA <-> Acetyl-ACP + CoA  (cytosol)
   Genes: SPAR86_RS05440 and SPAR86_RS05415
2. Malonyl Coenzyme A-Acp Transacylase, EC 2.3.1.85
   acyl carrier protein + Malonyl-CoA <-> CoA + Malonyl-[acyl-carrier protein]  (cytosol)
   Genes: SPAR86_RS05430

Ascorbate and aldarate metabolism
1. L-ascorbate 6-phosphate lactonase, EC 3.1.1.-
   L-ascorbate-6-phosphate + H2O -> 3-keto-L-gulonate-6-phosphate + H+  (cytosol)
   Genes: SPAR86_RS13200

Biotin metabolism
1. biotin-carboxyl-carrier-protein:carbon-dioxide ligase (ADP-forming)
   Holocarboxylase (biotin covalent bound to Lys residue of apoC) + ATP + Bicarbonate -> ADP + Carboxybiotin-carboxyl-carrier protein + H+ + phosphate  (cytosol)
   Genes: SPAR86_RS05455 and SPAR86_RS05445 and unknown gene and SPAR86_RS12455

Citric acid cycle
1. fumarate reductase, EC 1.3.99.1
   Fumarate + Menaquinol 8 -> Menaquinone 8 + Succinate  (cytosol)
2. fumarate reductase, EC 1.3.99.1
   2-Demethylmenaquinol 8 + Fumarate -> 2-Demethylmenaquinone 8 + Succinate  (cytosol)

Nucleotide sugar metabolism
1. Glucose-1-Phosphate Thymidylyltransferase, EC 2.7.7.24
   dTTP + D-Glucose 1-phosphate + H+ -> dTDP-glucose(2-) + Diphosphate  (cytosol)
   Genes: SPAR86_RS05175
2. DTDPglucose 4, 6-Dehydratase, EC 4.2.1.46
   dTDP-glucose(2-) -> dTDP-4-dehydro-6-deoxy-alpha-D-glucose(2-) + H2O  (cytosol)
   Genes: SPAR86_RS05185

Lipopolysaccharide biosynthesis
1. Glucosyltransferase IV, reversible, EC 2.4.1.-
   phosphate + Sucrose <-> D-Fructose + D-Glucose 1-phosphate  (cytosol)
   Genes: SPAR86_RS12420
2. dTDP-4-dehydrorhamnose reductase, reversible, EC 1.1.1.133
   dTDP-4-dehydro-6-deoxy-L-mannose(2-) + H+ + NADPH <-> dTDP-L-rhamnose + NADP+  (cytosol)
   Genes: SPAR86_RS05190

tRNA Charging
1. glutamyl-tRNA reductase, EC 1.2.1.70
   L-Glutamyl-tRNA(Glu) + H+ + NADPH -> L-Glutamate 1-semialdehyde + NADP+ + tRNA (Glu)  (cytosol)
2. Glutamyl-tRNA synthetase, EC 6.1.1.17
   ATP + L-glutamate + tRNA (Glu) -> AMP + L-Glutamyl-tRNA(Glu) + Diphosphate  (cytosol)
   Genes: SPAR86_RS13490

Miscellaneous
1. Carboxylic Acid Dissociation, EC 4.2.1.1
   CO2 + H2O <-> H+ + Bicarbonate  (cytosol)
   Genes: SPAR86_RS03585

Histidine metabolism
1. Histidinol-phosphate aminotransferase (EC 2.6.1.9)
   2-Oxoglutarate + L-Histidinol phosphate <-> L-glutamate + 3-(Imidazol-4-yl)-2-oxopropyl phosphate  (cytosol)
   Genes: 760827.3.1037_9.peg

Biosynthesis of siderophore group nonribosomal peptides
1. isochorismatase, EC 3.3.2.1
   H2O + Isochorismate -> 2,3-Dihydro-2,3-dihydroxybenzoate + Pyruvate  (cytosol)
   Genes: SPAR86_RS11760

Glyoxylate and dicarboxylate metabolism
1. Phosphoglycolate Phosphatase, EC 3.1.3.18
   2-phosphonatoglycolate(3-) + H2O -> glycolate + phosphate  (cytosol)
   Genes: SPAR86_RS03965

Oxidative phosphorylation
1. Inorganic Diphosphatase, EC 3.6.1.1
   H2O + Diphosphate -> H+ + 2 phosphate  (cytosol)
   Genes: SPAR86_RS10530

Lipoate metabolism
1. RE1944, EC 2.3.1.65
   ATP + Lipoate <-> lipoyl-AMP(1-) + Diphosphate  (cytosol)
   Genes: SPAR86_RS08940

ROS detoxification
1. Superoxide Dismutase, EC 1.15.1.1
   2 H+ + 2 superoxide -> Hydrogen peroxide + O2  (cytosol)
   Genes: SPAR86_RS06980
2. hydrogen peroxide reductase (thioredoxin), EC 1.11.1.7
   Hydrogen peroxide + Reduced thioredoxin -> 2 H2O + Oxidized thioredoxin  (cytosol)
   Genes: SPAR86_RS11820

Others
1. Peptide-methionine thioredoxin-disulfide S-oxidoreductase
   H2O + Peptide-L-methionine + Oxidized thioredoxin <-> Peptide-L-methionine (R)-S-oxide + Reduced thioredoxin  (cytosol)
   Genes: SPAR86_RS06520 or SPAR86_RS09700

Sulfur metabolism
1. Thioredoxin reductase (EC 1.8.1.9)
   H+ + NADPH + Oxidized thioredoxin <-> NADP+ + Reduced thioredoxin  (cytosol)
   Genes: SPAR86_RS10165 or SPAR86_RS10680

Methane metabolism
1. D-Xylulose-5-phosphate:formaldehyde glycolaldehydetransferase
   formaldehyde + D-xylulose 5-phosphate(2-) <-> glycerone + Glyceraldehyde 3-phosphate  (cytosol)

Unassigned
1. ATP:(R)-Glycerate 3-Phosphotransferase Ec:2.7.1.31
   ATP + D-glycerate -> 3-Phospho-D-glycerate + ADP + H+  (cytosol)
   Genes: SPAR86_RS14425 or SPAR86_RS08870 or SPAR86_RS06090